Organism: Homo sapiens
Category: Metabolic

Steps
1. NADH + Dihydroxyacetone phosphate + Hydrogen Ion => NAD + Glycerol 3-phosphate; catalysed by Glycerol-3-phosphate dehydrogenase [NAD(+)], cytoplasmic (GPD1)
2. Decanoyl-CoA + Glycerol 3-phosphate => Coenzyme A + LPA(10:0/0:0); catalysed by Glycerol-3-phosphate acyltransferase 1, mitochondrial (GPAM)
3. Anteisopentacosanoyl-CoA + LPA(10:0/0:0) => Coenzyme A + PA(10:0/a-25:0); catalysed by 1-acyl-sn-glycerol-3-phosphate acyltransferase alpha (AGPAT1)
4. Water + PA(10:0/a-25:0) => DG(10:0/a-25:0/0:0) + Phosphate; catalysed by Phosphatidate phosphatase LPIN1 (LPIN1)
5. Heptadecanoyl-CoA + DG(10:0/a-25:0/0:0) => Coenzyme A + TG(10:0/a-25:0/17:0); catalysed by Diacylglycerol O-acyltransferase 1 (DGAT1)

Linked pathways
Glycolysis via Dihydroxyacetone phosphate

Proteins
Glycerol-3-phosphate acyltransferase 1, mitochondrial (GPAM, Q9HCL2); Glycerol-3-phosphate dehydrogenase [NAD(+)], cytoplasmic (GPD1, P21695); 1-acyl-sn-glycerol-3-phosphate acyltransferase alpha (AGPAT1, Q99943); Diacylglycerol O-acyltransferase 1 (DGAT1, O75907); Phosphatidate phosphatase LPIN1 (LPIN1, Q14693)

Metabolites
Anteisopentacosanoyl-CoA; Coenzyme A; DG(10:0/a-25:0/0:0); Decanoyl-CoA; Dihydroxyacetone phosphate; Glycerol 3-phosphate; Heptadecanoyl-CoA; Hydrogen Ion; LPA(10:0/0:0); NAD; NADH; PA(10:0/a-25:0); Phosphate; TG(10:0/a-25:0/17:0); Water

Summary
A triglyceride (TG, triacylglycerol, TAG, or triacylglyceride) is an ester derived from glycerol and three fatty acids. Triglycerides are the main constituents of body fat in humans and other animals, as well as vegetable fat. They are also present in the blood to enable the bidirectional transference of adipose fat and blood glucose from the liver, and are a major component of human skin oils. (Wikipedia) De novo biosynthesis of triglycerides is also known as the phosphatidic acid pathway, and it is mainly associated with the liver and adipose tissue. All membrane-localized enzymes are coloured dark green in the image. First, dihydroxyacetone phosphate (or glycerone phosphate) from glycolysis is used by the cytosolic enzyme glycerol-3-phosphate dehydrogenase [NAD(+)] to synthesize sn-glycerol 3-phosphate. Second, the mitochondrial outer membrane enzyme glycerol-3-phosphate acyltransferase esterifies an acyl-group to the sn-1 position of sn-glycerol 3-phosphate to form 1-acyl-sn-glycerol 3-phosphate (lysophosphatidic acid or LPA). The next three steps are localized to the endoplasmic reticulum membrane. The enzyme 1-acyl-sn-glycerol-3-phosphate acyltransferase converts LPA into phosphatidic acid (1,2-diacyl-sn-glycerol 3-phosphate) by esterifying an acyl-group to the sn-2 position of the glycerol backbone. Next, magnesium-dependent phosphatidate phosphatase catalyzes the conversion of phosphatidic acid into diacylglycerol. Last, the enzyme diacylglycerol O-acyltransferase synthesizes triacylglycerol from diacylglycerol and a fatty acyl-CoA.

References
PMID 18238778, PMID 21873652, PMID 16214399, PMID 8944226, PMID 24549054, PMID 7772607, PMID 14702039, PMID 17974005

Pathway: De Novo Triacylglycerol Biosynthesis TG(10:0/a-25:0/17:0) (SMP0032043, PW032942)